218496.4 (emmamglass/reconstructor): genome-scale metabolic model of Tropheryma whipplei TW08/27
File 218496.4.sbml in the GitHub repository emmamglass/reconstructor.

The model has 748 reactions, 821 metabolites and 362 genes. Metabolites by compartment: cytosol 767, extracellular 54.
The model file names no subsystems; reactions are grouped by the subsystem or pathway that their identifiers have in BiGG, VMH, KEGG or MetaCyc, so a group may be only a fragment of its pathway.

Subsystems (reactions, genes):
- Reactions with no subsystem: 141, 56
- Purine metabolism: 73, 61
- Exchange and demand reactions: 55, 0
- Transport: 49, 0
- Pyrimidine metabolism: 38, 38
- Porphyrin and chlorophyll metabolism: 21, 18
- Aminoacyl-tRNA biosynthesis: 19, 24
- Glycolysis / Gluconeogenesis: 18, 21
- Fatty acid biosynthesis: 18, 5
- Glycine, serine and threonine metabolism: 16, 16
- Ubiquinone and other terpenoid-quinone biosynthesis: 14, 9
- Terpenoid backbone biosynthesis: 13, 11
- Phenylalanine, tyrosine and tryptophan biosynthesis: 12, 12
- Pentose phosphate pathway: 12, 10
- Folate biosynthesis: 11, 7
- Pantothenate and CoA biosynthesis: 11, 9
- Valine, leucine and isoleucine degradation: 11, 5
- Nicotinate and nicotinamide metabolism: 10, 6
- Cysteine and methionine metabolism: 9, 6
- Valine, leucine and isoleucine biosynthesis: 9, 4
- Peptidoglycan biosynthesis: 9, 11
- Riboflavin metabolism: 9, 9
- One carbon pool by folate: 7, 7
- Phenylalanine metabolism: 7, 9
- Alanine, aspartate and glutamate metabolism: 7, 7
- Arginine and proline metabolism: 7, 5
- Selenocompound metabolism: 6, 9
- Amino sugar and nucleotide sugar metabolism: 6, 4
- Drug metabolism - other enzymes: 5, 5
- Pentose and glucuronate interconversions: 5, 3
- Streptomycin biosynthesis: 5, 6
- Glycerophospholipid metabolism: 5, 4
- Glyoxylate and dicarboxylate metabolism: 4, 10
- Thiamine metabolism: 4, 4
- Lysine biosynthesis: 4, 6
- Fructose and mannose metabolism: 4, 5
- Aminobenzoate degradation: 4, 4
- Starch and sucrose metabolism: 4, 3
- poly(ribitol phosphate) wall teichoic acid biosynthesis II (S. aureus): 4, 0
- D-Alanine metabolism: 3, 4
- Vitamin B6 metabolism: 3, 3
- Glycerolipid metabolism: 3, 3
- Drug metabolism - cytochrome P450: 3, 1
- poly(ribitol phosphate) wall teichoic acid biosynthesis I (B. subtilis): 3, 0
- Histidine metabolism: 3, 0
- Tyrosine metabolism: 2, 2
- Glutathione metabolism: 2, 3
- Lipoic acid metabolism: 2, 1
- beta-Alanine metabolism: 2, 2
- Sulfur metabolism: 2, 2
- Citrate cycle (TCA cycle): 2, 2
- Nitrogen metabolism: 2, 6
- Pyruvate metabolism: 2, 2
- Chloroalkane and chloroalkene degradation: 2, 4
- D-Glutamine and D-glutamate metabolism: 2, 2
- Naphthalene degradation: 2, 1
- Biotin metabolism: 2, 1
- Inositol phosphate metabolism: 2, 0
- muropeptide degradation: 2, 0
- peptidoglycan biosynthesis II (staphylococci): 2, 0
- N-Glycan biosynthesis: 1, 2
- enterobacterial common antigen biosynthesis: 1, 2
- molybdenum cofactor biosynthesis: 1, 2
- Phenylpropanoid biosynthesis: 1, 1
- pyruvate fermentation to acetate and lactate I: 1, 7
- superpathway of cytosolic glycolysis (plants), pyruvate dehydrogenase and TCA cycle: 1, 4
- Lysine degradation: 1, 1
- Biosynthesis of unsaturated fatty acids: 1, 2
- Zeatin biosynthesis: 1, 1
- Metabolism of xenobiotics by cytochrome P450: 1, 1
- Fatty Acid Degradation: 1, 1
- Retinol metabolism: 1, 1
- Benzoate degradation: 1, 1
- Sphingolipid metabolism: 1, 1
- Steroid hormone biosynthesis: 1, 1
- Styrene degradation: 1, 2
- Tryptophan metabolism: 1, 2
- Methane metabolism: 1, 1
- Biosynthesis of ansamycins: 1, 1
- Carbon fixation in photosynthetic organisms: 1, 1
- Steroid biosynthesis: 1, 0
- L-phenylalanine degradation III: 1, 0
- hydrogen sulfide biosynthesis II (mammalian): 1, 0
- nitrite-dependent anaerobic methane oxidation: 1, 0
- superpathway of coenzyme A biosynthesis III (mammals): 1, 0
- nitrogen fixation I (ferredoxin): 1, 0
- indolmycin biosynthesis: 1, 0
- L-methionine biosynthesis IV (archaea): 1, 0
- UDP-N-acetyl-D-galactosamine biosynthesis II: 1, 0
- peptidoglycan biosynthesis I (meso-diaminopimelate containing): 1, 0
- superpathway of phospholipid biosynthesis I (bacteria): 1, 0
- L-tyrosine degradation III: 1, 0
- lovastatin biosynthesis: 1, 0
- ethylene biosynthesis III (microbes): 1, 0

Biomass reaction Biomass Reaction: 0.4 Protein biosynthesis + 0.15 RNA transcription + 0.05 DNA replication + 0.05 Lipid + 0.2 Cell Wall polymer + 0.2 Cofactor Pool + 20 H2O + 20 ATP => Biomass + 20 ADP + 20 Phosphate